# Tyrosine metabolism - Brucella suis bv. 2 PT09172
KEGG pathway bsuv00350
Organism: Brucella suis bv. 2 PT09172 (Prokaryotes > Bacteria > Alphaproteobacteria > Brucella)
The steps and any description are KEGG's general ones. This genome's genes are matched to them by orthology.
Class: Metabolism > Amino acid metabolism

Reactions
* L-Tyrosine <=> 3-(4-Hydroxyphenyl)pyruvate. L-Tyrosine + 2-Oxoglutarate <=> 3-(4-Hydroxyphenyl)pyruvate + L-Glutamate (R00734, EC 2.6.1.1, 2.6.1.9). Catalysed by aspartate aminotransferase: BSPT2_I1511; histidinol-phosphate aminotransferase: hisC (BSPT2_I1069), hisC (BSPT2_I1788).
* 2-Hydroxy-5-carboxymethylmuconate semialdehyde <=> 5-Carboxymethyl-2-hydroxymuconate. 2-Hydroxy-5-carboxymethylmuconate semialdehyde + NAD+ + H2O <=> 5-Carboxymethyl-2-hydroxymuconate + NADH + H+ (R04418, EC 1.2.1.60). Catalysed by 5-carboxymethyl-2-hydroxymuconic-semialdehyde dehydrogenase: hpaE (BSPT2_II1350).
* 5-Carboxymethyl-2-hydroxymuconate <=> 5-Carboxy-2-oxohept-3-enedioate (R04379, EC 5.3.3.10). Catalysed by 5-carboxymethyl-2-hydroxymuconate isomerase: BSPT2_II1351.
* 3-Fumarylpyruvate => Pyruvate + Fumarate. 3-Fumarylpyruvate + H2O <=> Fumarate + Pyruvate (R01085, EC 3.7.1.20). Catalysed by fumarylpyruvate hydrolase: BSPT2_I0058.
* 2-Hydroxyhepta-2,4-dienedioate => 2,4-Dihydroxyhept-2-enedioate. 2-Hydroxyhepta-2,4-dienedioate + H2O <=> 2,4-Dihydroxyhept-2-enedioate (R06897, EC 4.2.1.-). Catalysed by 2-oxo-hept-3-ene-1,7-dioate hydratase: BSPT2_II1347.
* 2,4-Dihydroxyhept-2-enedioate => Succinate semialdehyde. Succinate semialdehyde + Pyruvate <=> 2,4-Dihydroxyhept-2-enedioate (R01647, EC 4.1.2.52). Catalysed by 4-hydroxy-2-oxoheptanedioate aldolase: BSPT2_I0861, hpaI (BSPT2_II1344).
* Succinate semialdehyde => Succinate. Succinate semialdehyde + NAD+ + H2O <=> Succinate + NADH + H+ (R00713, EC 1.2.1.16). Catalysed by succinate-semialdehyde dehydrogenase / glutarate-semialdehyde dehydrogenase: BSPT2_II0354, BSPT2_II1030, BSPT2_II1082.
* Succinate semialdehyde => Succinate. Succinate semialdehyde + NADP+ + H2O <=> Succinate + NADPH + H+ (R00714, EC 1.2.1.16, 1.2.1.79). Catalysed by succinate-semialdehyde dehydrogenase / glutarate-semialdehyde dehydrogenase: BSPT2_II0354, BSPT2_II1030, BSPT2_II1082.
* 2-Oxohept-3-enedioate => 2,4-Dihydroxyhept-2-enedioate. 2-Oxohept-3-enedioate + H2O <=> 2,4-Dihydroxyhept-2-enedioate (R04132, EC 4.2.1.-). Catalysed by 2-oxo-hept-3-ene-1,7-dioate hydratase: BSPT2_II1347.
* 3,4-Dihydroxyphenylethyleneglycol <=> 3,4-Dihydroxymandelaldehyde. 3,4-Dihydroxyphenylethyleneglycol + NAD+ <=> 3,4-Dihydroxymandelaldehyde + NADH + H+ (R04880, EC 1.1.1.1). Catalysed by alcohol dehydrogenase: BSPT2_I0855, BSPT2_II0675; S-(hydroxymethyl)glutathione dehydrogenase / alcohol dehydrogenase: BSPT2_I0129; alcohol dehydrogenase, propanol-preferring: BSPT2_I0203, BSPT2_I0639.
